One subsystem of ecModel_batch (SysBioChalmers/EnzymeConstrained_humanModels), a genome-scale metabolic model of Homo sapiens: 1156 reactions (part 3 of 4).

- 1-Docosahexaenoylglycerophosphocholine [extracellular] → 1-Docosahexaenoylglycerophosphocholine [boundary]. Exchange of 1-Docosahexaenoylglycerophosphocholine, no gene assigned.
- 1-Docosahexaenoylglycerophosphocholine [boundary] → 1-Docosahexaenoylglycerophosphocholine [extracellular]. Exchange of 1-Docosahexaenoylglycerophosphocholine (reversible), no gene assigned.
- 1-Eicosadienoylglycerophosphocholine (Delta 11,14) [extracellular] → 1-Eicosadienoylglycerophosphocholine (Delta 11,14) [boundary]. Exchange of 1-Eicosadienoylglycerophosphocholine (Delta 11, 14), no gene assigned.
- 1-Eicosadienoylglycerophosphocholine (Delta 11,14) [boundary] → 1-Eicosadienoylglycerophosphocholine (Delta 11,14) [extracellular]. Exchange of 1-Eicosadienoylglycerophosphocholine (Delta 11, 14) (reversible), no gene assigned.
- 1-Eicosatrienoylglycerophosphocholine (Delta 11, 14, 17) [extracellular] → 1-Eicosatrienoylglycerophosphocholine (Delta 11, 14, 17) [boundary]. Exchange of 1-Eicosatrienoylglycerophosphocholine (Delta 11, 14, 17), no gene assigned.
- 1-Eicosatrienoylglycerophosphocholine (Delta 11, 14, 17) [boundary] → 1-Eicosatrienoylglycerophosphocholine (Delta 11, 14, 17) [extracellular]. Exchange of 1-Eicosatrienoylglycerophosphocholine (Delta 11, 14, 17) (reversible), no gene assigned.
- 1-Heptadecanoylglycerophosphocholine [extracellular] → 1-Heptadecanoylglycerophosphocholine [boundary]. Exchange of 1-Heptadecanoylglycerophosphocholine, no gene assigned.
- 1-Heptadecanoylglycerophosphocholine [boundary] → 1-Heptadecanoylglycerophosphocholine [extracellular]. Exchange of 1-Heptadecanoylglycerophosphocholine (reversible), no gene assigned.
- 1-Linoleoylglycerophosphocholine (Delta 9,12) [extracellular] → 1-Linoleoylglycerophosphocholine (Delta 9,12) [boundary]. Exchange of 1-Linoleoylglycerophosphocholine (Delta 9, 12), no gene assigned.
- 1-Linoleoylglycerophosphocholine (Delta 9,12) [boundary] → 1-Linoleoylglycerophosphocholine (Delta 9,12) [extracellular]. Exchange of 1-Linoleoylglycerophosphocholine (Delta 9, 12) (reversible), no gene assigned.
- 1-Myristoylglycerophosphocholine [extracellular] → 1-Myristoylglycerophosphocholine [boundary]. Exchange of 1-Myristoylglycerophosphocholine, no gene assigned.
- 1-Myristoylglycerophosphocholine [boundary] → 1-Myristoylglycerophosphocholine [extracellular]. Exchange of 1-Myristoylglycerophosphocholine (reversible), no gene assigned.
- 1-Pentadecanoylglycerophosphocholine, Sn1-Lpc (15:0) [extracellular] → 1-Pentadecanoylglycerophosphocholine, Sn1-Lpc (15:0) [boundary]. Exchange of 1-Pentadecanoylglycerophosphocholine, Sn1-Lpc (15:0), no gene assigned.
- 1-Pentadecanoylglycerophosphocholine, Sn1-Lpc (15:0) [boundary] → 1-Pentadecanoylglycerophosphocholine, Sn1-Lpc (15:0) [extracellular]. Exchange of 1-Pentadecanoylglycerophosphocholine, Sn1-Lpc (15:0) (reversible), no gene assigned.
- 1-Octadeca-Trienoylglycerophosphocholine, Sn1-Lpc (18:3, Delta 9, 12, 15) [extracellular] → 1-Octadeca-Trienoylglycerophosphocholine, Sn1-Lpc (18:3, Delta 9, 12, 15) [boundary]. Exchange of 1-Octadeca-Trienoylglycerophosphocholine, Sn1-Lpc (18:3, Delta 9, 12, 15), no gene assigned.
- 1-Octadeca-Trienoylglycerophosphocholine, Sn1-Lpc (18:3, Delta 9, 12, 15) [boundary] → 1-Octadeca-Trienoylglycerophosphocholine, Sn1-Lpc (18:3, Delta 9, 12, 15) [extracellular]. Exchange of 1-Octadeca-Trienoylglycerophosphocholine, Sn1-Lpc (18:3, Delta 9, 12, 15) (reversible), no gene assigned.
- 1-Octadeca-Trienoylglycerophosphocholine, Sn1-Lpc (18:3, Delta 6, 9, 12) [extracellular] → 1-Octadeca-Trienoylglycerophosphocholine, Sn1-Lpc (18:3, Delta 6, 9, 12) [boundary]. Exchange of 1-Octadeca-Trienoylglycerophosphocholine, Sn1-Lpc (18:3, Delta 6, 9, 12), no gene assigned.
- 1-Octadeca-Trienoylglycerophosphocholine, Sn1-Lpc (18:3, Delta 6, 9, 12) [boundary] → 1-Octadeca-Trienoylglycerophosphocholine, Sn1-Lpc (18:3, Delta 6, 9, 12) [extracellular]. Exchange of 1-Octadeca-Trienoylglycerophosphocholine, Sn1-Lpc (18:3, Delta 6, 9, 12) (reversible), no gene assigned.
- 1-Nonadecanoylglycerophosphocholine, Sn1-Lpc (19:0) [extracellular] → 1-Nonadecanoylglycerophosphocholine, Sn1-Lpc (19:0) [boundary]. Exchange of 1-NoNADecanoylglycerophosphocholine, Sn1-Lpc (19:0), no gene assigned.
- 1-Nonadecanoylglycerophosphocholine, Sn1-Lpc (19:0) [boundary] → 1-Nonadecanoylglycerophosphocholine, Sn1-Lpc (19:0) [extracellular]. Exchange of 1-NoNADecanoylglycerophosphocholine, Sn1-Lpc (19:0) (reversible), no gene assigned.
- 1-Eicosenoylglycerophosphocholine (Delta 11) ,Sn1-Lpc (20:1) [extracellular] → 1-Eicosenoylglycerophosphocholine (Delta 11) ,Sn1-Lpc (20:1) [boundary]. Exchange of 1-Eicosenoylglycerophosphocholine (Delta 11) , Sn1-Lpc (20:1), no gene assigned.
- 1-Eicosenoylglycerophosphocholine (Delta 11) ,Sn1-Lpc (20:1) [boundary] → 1-Eicosenoylglycerophosphocholine (Delta 11) ,Sn1-Lpc (20:1) [extracellular]. Exchange of 1-Eicosenoylglycerophosphocholine (Delta 11) , Sn1-Lpc (20:1) (reversible), no gene assigned.
- 1-Dihomo-Linolenoylglycerophosphocholine (20:3, Delta 8, 11, 14), Lysopc A C20:3 [extracellular] → 1-Dihomo-Linolenoylglycerophosphocholine (20:3, Delta 8, 11, 14), Lysopc A C20:3 [boundary]. Exchange of 1-Dihomo-Linolenoylglycerophosphocholine (20:3, Delta 8, 11, 14), Lysopc A C20:3, no gene assigned.
- 1-Dihomo-Linolenoylglycerophosphocholine (20:3, Delta 8, 11, 14), Lysopc A C20:3 [boundary] → 1-Dihomo-Linolenoylglycerophosphocholine (20:3, Delta 8, 11, 14), Lysopc A C20:3 [extracellular]. Exchange of 1-Dihomo-Linolenoylglycerophosphocholine (20:3, Delta 8, 11, 14), Lysopc A C20:3 (reversible), no gene assigned.
- 1-Eicosatetraenoylglycerophosphocholine (Delta 8, 11, 14, 17), Sn1-Lpc (20:4) [extracellular] → 1-Eicosatetraenoylglycerophosphocholine (Delta 8, 11, 14, 17), Sn1-Lpc (20:4) [boundary]. Exchange of 1-Eicosatetraenoylglycerophosphocholine (Delta 8, 11, 14, 17), Sn1-Lpc (20:4), no gene assigned.
- 1-Eicosatetraenoylglycerophosphocholine (Delta 8, 11, 14, 17), Sn1-Lpc (20:4) [boundary] → 1-Eicosatetraenoylglycerophosphocholine (Delta 8, 11, 14, 17), Sn1-Lpc (20:4) [extracellular]. Exchange of 1-Eicosatetraenoylglycerophosphocholine (Delta 8, 11, 14, 17), Sn1-Lpc (20:4) (reversible), no gene assigned.
- 1-Eicosapentenoylglycerophosphocholine (Delta 5, 8, 11, 14, 17), Sn1-Lpc (20:5) [extracellular] → 1-Eicosapentenoylglycerophosphocholine (Delta 5, 8, 11, 14, 17), Sn1-Lpc (20:5) [boundary]. Exchange of 1-Eicosapentenoylglycerophosphocholine (Delta 5, 8, 11, 14, 17), Sn1-Lpc (20:5), no gene assigned.
- 1-Eicosapentenoylglycerophosphocholine (Delta 5, 8, 11, 14, 17), Sn1-Lpc (20:5) [boundary] → 1-Eicosapentenoylglycerophosphocholine (Delta 5, 8, 11, 14, 17), Sn1-Lpc (20:5) [extracellular]. Exchange of 1-Eicosapentenoylglycerophosphocholine (Delta 5, 8, 11, 14, 17), Sn1-Lpc (20:5) (reversible), no gene assigned.
- 1-Docosatetraenoylglycerophosphocholine (Delta 7, 10, 13, 16), Sn1-Lpc (22:4) [extracellular] → 1-Docosatetraenoylglycerophosphocholine (Delta 7, 10, 13, 16), Sn1-Lpc (22:4) [boundary]. Exchange of 1-Docosatetraenoylglycerophosphocholine (Delta 7, 10, 13, 16), Sn1-Lpc (22:4), no gene assigned.
- 1-Docosatetraenoylglycerophosphocholine (Delta 7, 10, 13, 16), Sn1-Lpc (22:4) [boundary] → 1-Docosatetraenoylglycerophosphocholine (Delta 7, 10, 13, 16), Sn1-Lpc (22:4) [extracellular]. Exchange of 1-Docosatetraenoylglycerophosphocholine (Delta 7, 10, 13, 16), Sn1-Lpc (22:4) (reversible), no gene assigned.
- 1-Docosapentenoylglycerophosphocholine (Delta 7, 10, 13, 16, 19), Sn1-Lpc (22:5)-W3 [extracellular] → 1-Docosapentenoylglycerophosphocholine (Delta 7, 10, 13, 16, 19), Sn1-Lpc (22:5)-W3 [boundary]. Exchange of 1-Docosapentenoylglycerophosphocholine (Delta 7, 10, 13, 16, 19), Sn1-Lpc (22:5)-W3, no gene assigned.
- 1-Docosapentenoylglycerophosphocholine (Delta 7, 10, 13, 16, 19), Sn1-Lpc (22:5)-W3 [boundary] → 1-Docosapentenoylglycerophosphocholine (Delta 7, 10, 13, 16, 19), Sn1-Lpc (22:5)-W3 [extracellular]. Exchange of 1-Docosapentenoylglycerophosphocholine (Delta 7, 10, 13, 16, 19), Sn1-Lpc (22:5)-W3 (reversible), no gene assigned.
- 1-Docosapentenoylglycerophosphocholine (Delta 4, 7, 10, 13, 16), Sn1-Lpc (22:5)-W6 [extracellular] → 1-Docosapentenoylglycerophosphocholine (Delta 4, 7, 10, 13, 16), Sn1-Lpc (22:5)-W6 [boundary]. Exchange of 1-Docosapentenoylglycerophosphocholine (Delta 4, 7, 10, 13, 16), Sn1-Lpc (22:5)-W6, no gene assigned.
- 1-Docosapentenoylglycerophosphocholine (Delta 4, 7, 10, 13, 16), Sn1-Lpc (22:5)-W6 [boundary] → 1-Docosapentenoylglycerophosphocholine (Delta 4, 7, 10, 13, 16), Sn1-Lpc (22:5)-W6 [extracellular]. Exchange of 1-Docosapentenoylglycerophosphocholine (Delta 4, 7, 10, 13, 16), Sn1-Lpc (22:5)-W6 (reversible), no gene assigned.
- 1-Docosahexenoylglycerophosphocholine (Delta 4, 7, 10, 13, 16, 19), Sn1-Lpc (22:6) [extracellular] → 1-Docosahexenoylglycerophosphocholine (Delta 4, 7, 10, 13, 16, 19), Sn1-Lpc (22:6) [boundary]. Exchange of 1-Docosahexenoylglycerophosphocholine (Delta 4, 7, 10, 13, 16, 19), Sn1-Lpc (22:6), no gene assigned.
- 1-Docosahexenoylglycerophosphocholine (Delta 4, 7, 10, 13, 16, 19), Sn1-Lpc (22:6) [boundary] → 1-Docosahexenoylglycerophosphocholine (Delta 4, 7, 10, 13, 16, 19), Sn1-Lpc (22:6) [extracellular]. Exchange of 1-Docosahexenoylglycerophosphocholine (Delta 4, 7, 10, 13, 16, 19), Sn1-Lpc (22:6) (reversible), no gene assigned.
- 1-Lignocericylglycerophosphocholine (24:0), Lysopc A C24 [extracellular] → 1-Lignocericylglycerophosphocholine (24:0), Lysopc A C24 [boundary]. Exchange of 1-Lignocericylglycerophosphocholine (24:0), Lysopc A C24, no gene assigned.
- 1-Lignocericylglycerophosphocholine (24:0), Lysopc A C24 [boundary] → 1-Lignocericylglycerophosphocholine (24:0), Lysopc A C24 [extracellular]. Exchange of 1-Lignocericylglycerophosphocholine (24:0), Lysopc A C24 (reversible), no gene assigned.
- 1-Oleoylglycerophosphocholine (Delta 9) [extracellular] → 1-Oleoylglycerophosphocholine (Delta 9) [boundary]. Exchange of 1-Oleoylglycerophosphocholine (Delta 9), no gene assigned.
- 1-Oleoylglycerophosphocholine (Delta 9) [boundary] → 1-Oleoylglycerophosphocholine (Delta 9) [extracellular]. Exchange of 1-Oleoylglycerophosphocholine (Delta 9) (reversible), no gene assigned.
- 1-Palmitoylglycerophosphocholine [extracellular] → 1-Palmitoylglycerophosphocholine [boundary]. Exchange of 1-Palmitoylglycerophosphocholine, no gene assigned.
- 1-Palmitoylglycerophosphocholine [boundary] → 1-Palmitoylglycerophosphocholine [extracellular]. Exchange of 1-Palmitoylglycerophosphocholine (reversible), no gene assigned.
- 1-Palmitoleoylglycerophosphocholine (Delta 9) [extracellular] → 1-Palmitoleoylglycerophosphocholine (Delta 9) [boundary]. Exchange of 1-Palmitoleoylglycerophosphocholine (Delta 9), no gene assigned.
- 1-Palmitoleoylglycerophosphocholine (Delta 9) [boundary] → 1-Palmitoleoylglycerophosphocholine (Delta 9) [extracellular]. Exchange of 1-Palmitoleoylglycerophosphocholine (Delta 9) (reversible), no gene assigned.
- 1-Stearoylglycerophosphocholine [extracellular] → 1-Stearoylglycerophosphocholine [boundary]. Exchange of 1-Stearoylglycerophosphocholine, no gene assigned.
- 1-Stearoylglycerophosphocholine [boundary] → 1-Stearoylglycerophosphocholine [extracellular]. Exchange of 1-Stearoylglycerophosphocholine (reversible), no gene assigned.
- L-hydroxylysine [extracellular] → L-hydroxylysine [boundary]. Exchange of Erythro-5-Hydroxy-L-Lysinium, no gene assigned.
- L-hydroxylysine [boundary] → L-hydroxylysine [extracellular]. Exchange of Erythro-5-Hydroxy-L-Lysinium (reversible), no gene assigned.
- 1-Didecanoylglycerophosphoethanolamine (C12:0 Pe) [extracellular] → 1-Didecanoylglycerophosphoethanolamine (C12:0 Pe) [boundary]. Exchange of 1-Didecanoylglycerophosphoethanolamine (C12:0 Pe), no gene assigned.
- 1-Didecanoylglycerophosphoethanolamine (C12:0 Pe) [boundary] → 1-Didecanoylglycerophosphoethanolamine (C12:0 Pe) [extracellular]. Exchange of 1-Didecanoylglycerophosphoethanolamine (C12:0 Pe) (reversible), no gene assigned.
- 1-Tridecanoylglycerophosphoethanolamine (C13:0 Pe) [extracellular] → 1-Tridecanoylglycerophosphoethanolamine (C13:0 Pe) [boundary]. Exchange of 1-Tridecanoylglycerophosphoethanolamine (C13:0 Pe), no gene assigned.
- 1-Tridecanoylglycerophosphoethanolamine (C13:0 Pe) [boundary] → 1-Tridecanoylglycerophosphoethanolamine (C13:0 Pe) [extracellular]. Exchange of 1-Tridecanoylglycerophosphoethanolamine (C13:0 Pe) (reversible), no gene assigned.
- 1-Myristoylglycerophosphoethanolamine (C14:0 Pe) [extracellular] → 1-Myristoylglycerophosphoethanolamine (C14:0 Pe) [boundary]. Exchange of 1-Myristoylglycerophosphoethanolamine (C14:0 Pe), no gene assigned.
- 1-Myristoylglycerophosphoethanolamine (C14:0 Pe) [boundary] → 1-Myristoylglycerophosphoethanolamine (C14:0 Pe) [extracellular]. Exchange of 1-Myristoylglycerophosphoethanolamine (C14:0 Pe) (reversible), no gene assigned.
- 1-Pentadecanoylglycerophosphoethanolamine (C15:0 Pe) [extracellular] → 1-Pentadecanoylglycerophosphoethanolamine (C15:0 Pe) [boundary]. Exchange of 1-Pentadecanoylglycerophosphoethanolamine (C15:0 Pe), no gene assigned.
- 1-Pentadecanoylglycerophosphoethanolamine (C15:0 Pe) [boundary] → 1-Pentadecanoylglycerophosphoethanolamine (C15:0 Pe) [extracellular]. Exchange of 1-Pentadecanoylglycerophosphoethanolamine (C15:0 Pe) (reversible), no gene assigned.
- 1-Hexadecenoylglycerophosphoethanolamine (C16:1 Pe, Delta 9) [extracellular] → 1-Hexadecenoylglycerophosphoethanolamine (C16:1 Pe, Delta 9) [boundary]. Exchange of 1-Hexadecenoylglycerophosphoethanolamine (C16:1 Pe, Delta 9), no gene assigned.
- 1-Hexadecenoylglycerophosphoethanolamine (C16:1 Pe, Delta 9) [boundary] → 1-Hexadecenoylglycerophosphoethanolamine (C16:1 Pe, Delta 9) [extracellular]. Exchange of 1-Hexadecenoylglycerophosphoethanolamine (C16:1 Pe, Delta 9) (reversible), no gene assigned.
- 1-Heptadecanoylglycerophosphoethanolamine (C17:0 Pe) [extracellular] → 1-Heptadecanoylglycerophosphoethanolamine (C17:0 Pe) [boundary]. Exchange of 1-Heptadecanoylglycerophosphoethanolamine (C17:0 Pe), no gene assigned.
- 1-Heptadecanoylglycerophosphoethanolamine (C17:0 Pe) [boundary] → 1-Heptadecanoylglycerophosphoethanolamine (C17:0 Pe) [extracellular]. Exchange of 1-Heptadecanoylglycerophosphoethanolamine (C17:0 Pe) (reversible), no gene assigned.
- 1-Eicosatrienoylglycerophosphoethanolamine (Delta 11, 14, 17), Lpe (20:3) [extracellular] → 1-Eicosatrienoylglycerophosphoethanolamine (Delta 11, 14, 17), Lpe (20:3) [boundary]. Exchange of 1-Eicosatrienoylglycerophosphoethanolamine (Delta 11, 14, 17), Lpe (20:3), no gene assigned.
- 1-Eicosatrienoylglycerophosphoethanolamine (Delta 11, 14, 17), Lpe (20:3) [boundary] → 1-Eicosatrienoylglycerophosphoethanolamine (Delta 11, 14, 17), Lpe (20:3) [extracellular]. Exchange of 1-Eicosatrienoylglycerophosphoethanolamine (Delta 11, 14, 17), Lpe (20:3) (reversible), no gene assigned.
- 1-Docosahexenoylglyceroethanolamine (Delta 4, 7, 10, 13, 16, 19), Lpe (22:6) [extracellular] → 1-Docosahexenoylglyceroethanolamine (Delta 4, 7, 10, 13, 16, 19), Lpe (22:6) [boundary]. Exchange of 1-Docosahexenoylglyceroethanolamine (Delta 4, 7, 10, 13, 16, 19), Lpe (22:6), no gene assigned.
- 1-Docosahexenoylglyceroethanolamine (Delta 4, 7, 10, 13, 16, 19), Lpe (22:6) [boundary] → 1-Docosahexenoylglyceroethanolamine (Delta 4, 7, 10, 13, 16, 19), Lpe (22:6) [extracellular]. Exchange of 1-Docosahexenoylglyceroethanolamine (Delta 4, 7, 10, 13, 16, 19), Lpe (22:6) (reversible), no gene assigned.
- 2-Linoleoylglycerophosphoethanolamine [extracellular] → 2-Linoleoylglycerophosphoethanolamine [boundary]. Exchange of 2-Linoleoylglycerophosphoethanolamine, no gene assigned.
- 2-Linoleoylglycerophosphoethanolamine [boundary] → 2-Linoleoylglycerophosphoethanolamine [extracellular]. Exchange of 2-Linoleoylglycerophosphoethanolamine (reversible), no gene assigned.
- 1-Arachidonoyl-Sn-Glycero-3-Phosphoethanolamine [extracellular] → 1-Arachidonoyl-Sn-Glycero-3-Phosphoethanolamine [boundary]. Exchange of 1-Arachidonoyl-Sn-Glycero-3-Phosphoethanolamine, no gene assigned.
- 1-Arachidonoyl-Sn-Glycero-3-Phosphoethanolamine [boundary] → 1-Arachidonoyl-Sn-Glycero-3-Phosphoethanolamine [extracellular]. Exchange of 1-Arachidonoyl-Sn-Glycero-3-Phosphoethanolamine (reversible), no gene assigned.
- 1-Dihomo-Linolenoylglycerophosphoethanolamine (20:3, Delta 8, 11, 14) [extracellular] → 1-Dihomo-Linolenoylglycerophosphoethanolamine (20:3, Delta 8, 11, 14) [boundary]. Exchange of 1-Dihomo-Linolenoylglycerophosphoethanolamine (20:3, Delta 8, 11, 14), no gene assigned.
- 1-Dihomo-Linolenoylglycerophosphoethanolamine (20:3, Delta 8, 11, 14) [boundary] → 1-Dihomo-Linolenoylglycerophosphoethanolamine (20:3, Delta 8, 11, 14) [extracellular]. Exchange of 1-Dihomo-Linolenoylglycerophosphoethanolamine (20:3, Delta 8, 11, 14) (reversible), no gene assigned.
- 1-Linoleoylglycerophosphoethanolamine (Delta 9,12) [extracellular] → 1-Linoleoylglycerophosphoethanolamine (Delta 9,12) [boundary]. Exchange of 1-Linoleoylglycerophosphoethanolamine (Delta 9, 12), no gene assigned.
- 1-Linoleoylglycerophosphoethanolamine (Delta 9,12) [boundary] → 1-Linoleoylglycerophosphoethanolamine (Delta 9,12) [extracellular]. Exchange of 1-Linoleoylglycerophosphoethanolamine (Delta 9, 12) (reversible), no gene assigned.
- 1-Oleoylglycerophosphoethanolamine (Delta 9) [extracellular] → 1-Oleoylglycerophosphoethanolamine (Delta 9) [boundary]. Exchange of 1-Oleoylglycerophosphoethanolamine (Delta 9), no gene assigned.
- 1-Oleoylglycerophosphoethanolamine (Delta 9) [boundary] → 1-Oleoylglycerophosphoethanolamine (Delta 9) [extracellular]. Exchange of 1-Oleoylglycerophosphoethanolamine (Delta 9) (reversible), no gene assigned.
- 1-Palmitoylglycerophosphoethanolamine [extracellular] → 1-Palmitoylglycerophosphoethanolamine [boundary]. Exchange of 1-Palmitoylglycerophosphoethanolamine, no gene assigned.
- 1-Palmitoylglycerophosphoethanolamine [boundary] → 1-Palmitoylglycerophosphoethanolamine [extracellular]. Exchange of 1-Palmitoylglycerophosphoethanolamine (reversible), no gene assigned.
- 1-Stearoylglycerophosphoethanolamine [extracellular] → 1-Stearoylglycerophosphoethanolamine [boundary]. Exchange of 1-Stearoylglycerophosphoethanolamine, no gene assigned.
- 1-Stearoylglycerophosphoethanolamine [boundary] → 1-Stearoylglycerophosphoethanolamine [extracellular]. Exchange of 1-Stearoylglycerophosphoethanolamine (reversible), no gene assigned.
- Sm (D18:0/24:1), Sphingomyelin [extracellular] → Sm (D18:0/24:1), Sphingomyelin [boundary]. Exchange of Sphingomyelin (D18:0/24:1), no gene assigned.
- Sm (D18:0/24:1), Sphingomyelin [boundary] → Sm (D18:0/24:1), Sphingomyelin [extracellular]. Exchange of Sphingomyelin (D18:0/24:1) (reversible), no gene assigned.
- Sm (D18:1/14:0), Sphingomyelin [extracellular] → Sm (D18:1/14:0), Sphingomyelin [boundary]. Exchange of Sphingomyelin (D18:1/14:0), no gene assigned.
- Sm (D18:1/14:0), Sphingomyelin [boundary] → Sm (D18:1/14:0), Sphingomyelin [extracellular]. Exchange of Sphingomyelin (D18:1/14:0) (reversible), no gene assigned.
- Sm (D18:1/15:0), Sphingomyelin [extracellular] → Sm (D18:1/15:0), Sphingomyelin [boundary]. Exchange of Sphingomyelin (D18:1/15:0), no gene assigned.
- Sm (D18:1/15:0), Sphingomyelin [boundary] → Sm (D18:1/15:0), Sphingomyelin [extracellular]. Exchange of Sphingomyelin (D18:1/15:0) (reversible), no gene assigned.
- Sm (D18:1/16:0), Sphingomyelin [extracellular] → Sm (D18:1/16:0), Sphingomyelin [boundary]. Exchange of Sphingomyelin (D18:1/16:0), no gene assigned.
- Sm (D18:1/16:0), Sphingomyelin [boundary] → Sm (D18:1/16:0), Sphingomyelin [extracellular]. Exchange of Sphingomyelin (D18:1/16:0) (reversible), no gene assigned.
- Sm (D18:1/16:1), Sphingomyelin [extracellular] → Sm (D18:1/16:1), Sphingomyelin [boundary]. Exchange of Sphingomyelin (D18:1/16:1), no gene assigned.
- Sm (D18:1/16:1), Sphingomyelin [boundary] → Sm (D18:1/16:1), Sphingomyelin [extracellular]. Exchange of Sphingomyelin (D18:1/16:1) (reversible), no gene assigned.
- Sm (D18:1/17:0), Sphingomyelin [extracellular] → Sm (D18:1/17:0), Sphingomyelin [boundary]. Exchange of Sphingomyelin (D18:1/17:0), no gene assigned.
- Sm (D18:1/17:0), Sphingomyelin [boundary] → Sm (D18:1/17:0), Sphingomyelin [extracellular]. Exchange of Sphingomyelin (D18:1/17:0) (reversible), no gene assigned.
- Sm (D18:1/18:0), Sphingomyelin [extracellular] → Sm (D18:1/18:0), Sphingomyelin [boundary]. Exchange of Sphingomyelin (D18:1/18:0), no gene assigned.
- Sm (D18:1/18:0), Sphingomyelin [boundary] → Sm (D18:1/18:0), Sphingomyelin [extracellular]. Exchange of Sphingomyelin (D18:1/18:0) (reversible), no gene assigned.
- Sm (D18:1/18:1), Sphingomyelin [extracellular] → Sm (D18:1/18:1), Sphingomyelin [boundary]. Exchange of Sphingomyelin (D18:1/18:1), no gene assigned.
- Sm (D18:1/18:1), Sphingomyelin [boundary] → Sm (D18:1/18:1), Sphingomyelin [extracellular]. Exchange of Sphingomyelin (D18:1/18:1) (reversible), no gene assigned.
- Sm (D18:1/20:0), Sphingomyelin [extracellular] → Sm (D18:1/20:0), Sphingomyelin [boundary]. Exchange of Sphingomyelin (D18:1/20:0), no gene assigned.
- Sm (D18:1/20:0), Sphingomyelin [boundary] → Sm (D18:1/20:0), Sphingomyelin [extracellular]. Exchange of Sphingomyelin (D18:1/20:0) (reversible), no gene assigned.
- Sm (D18:1/20:1), Sphingomyelin [extracellular] → Sm (D18:1/20:1), Sphingomyelin [boundary]. Exchange of Sphingomyelin (D18:1/20:1), no gene assigned.
- Sm (D18:1/20:1), Sphingomyelin [boundary] → Sm (D18:1/20:1), Sphingomyelin [extracellular]. Exchange of Sphingomyelin (D18:1/20:1) (reversible), no gene assigned.
- Sm (D18:1/21:0), Sphingomyelin [extracellular] → Sm (D18:1/21:0), Sphingomyelin [boundary]. Exchange of Sphingomyelin (D18:1/21:0), no gene assigned.
- Sm (D18:1/21:0), Sphingomyelin [boundary] → Sm (D18:1/21:0), Sphingomyelin [extracellular]. Exchange of Sphingomyelin (D18:1/21:0) (reversible), no gene assigned.
- Sm (D18:1/22:0), Sphingomyelin [extracellular] → Sm (D18:1/22:0), Sphingomyelin [boundary]. Exchange of Sphingomyelin (D18:1/22:0), no gene assigned.
- Sm (D18:1/22:0), Sphingomyelin [boundary] → Sm (D18:1/22:0), Sphingomyelin [extracellular]. Exchange of Sphingomyelin (D18:1/22:0) (reversible), no gene assigned.
- Sm (D18:1/22:1), Sphingomyelin [extracellular] → Sm (D18:1/22:1), Sphingomyelin [boundary]. Exchange of Sphingomyelin (D18:1/22:1), no gene assigned.
- Sm (D18:1/22:1), Sphingomyelin [boundary] → Sm (D18:1/22:1), Sphingomyelin [extracellular]. Exchange of Sphingomyelin (D18:1/22:1) (reversible), no gene assigned.
- Sm (D18:1/23:0), Sphingomyelin [extracellular] → Sm (D18:1/23:0), Sphingomyelin [boundary]. Exchange of Sphingomyelin (D18:1/23:0), no gene assigned.
- Sm (D18:1/23:0), Sphingomyelin [boundary] → Sm (D18:1/23:0), Sphingomyelin [extracellular]. Exchange of Sphingomyelin (D18:1/23:0) (reversible), no gene assigned.
- Sm (D18:0/24:0), Sphingomyelin [extracellular] → Sm (D18:0/24:0), Sphingomyelin [boundary]. Exchange of Sphingomyelin (D18:0/24:0), no gene assigned.
- Sm (D18:0/24:0), Sphingomyelin [boundary] → Sm (D18:0/24:0), Sphingomyelin [extracellular]. Exchange of Sphingomyelin (D18:0/24:0) (reversible), no gene assigned.
- Sm (D18:0/25:0), Sphingomyelin [extracellular] → Sm (D18:0/25:0), Sphingomyelin [boundary]. Exchange of Sphingomyelin (D18:0/25:0), no gene assigned.
- Sm (D18:0/25:0), Sphingomyelin [boundary] → Sm (D18:0/25:0), Sphingomyelin [extracellular]. Exchange of Sphingomyelin (D18:0/25:0) (reversible), no gene assigned.
- 1-Vaccenoyl-Cholesterol, Cholesterol-Ester (18:1, Delta 11) [extracellular] → 1-Vaccenoyl-Cholesterol, Cholesterol-Ester (18:1, Delta 11) [boundary]. Exchange of 1-Vaccenoyl-Cholesterol, Cholesterol-Ester (18:1, Delta 11), no gene assigned.
- 1-Vaccenoyl-Cholesterol, Cholesterol-Ester (18:1, Delta 11) [boundary] → 1-Vaccenoyl-Cholesterol, Cholesterol-Ester (18:1, Delta 11) [extracellular]. Exchange of 1-Vaccenoyl-Cholesterol, Cholesterol-Ester (18:1, Delta 11) (reversible), no gene assigned.
- 1-Linoleoyl-Cholesterol, Cholesterol-Ester (18:2, Delta 9, 12) [extracellular] → 1-Linoleoyl-Cholesterol, Cholesterol-Ester (18:2, Delta 9, 12) [boundary]. Exchange of 1-Linoleoyl-Cholesterol, Cholesterol-Ester (18:2, Delta 9, 12), no gene assigned.
- 1-Linoleoyl-Cholesterol, Cholesterol-Ester (18:2, Delta 9, 12) [boundary] → 1-Linoleoyl-Cholesterol, Cholesterol-Ester (18:2, Delta 9, 12) [extracellular]. Exchange of 1-Linoleoyl-Cholesterol, Cholesterol-Ester (18:2, Delta 9, 12) (reversible), no gene assigned.
- 1-Gamma-Linolenoyl-Cholesterol, Cholesterol-Ester (18:3, Delta 6, 9, 12) [extracellular] → 1-Gamma-Linolenoyl-Cholesterol, Cholesterol-Ester (18:3, Delta 6, 9, 12) [boundary]. Exchange of 1-Gamma-Linolenoyl-Cholesterol, Cholesterol-Ester (18:3, Delta 6, 9, 12), no gene assigned.
- 1-Gamma-Linolenoyl-Cholesterol, Cholesterol-Ester (18:3, Delta 6, 9, 12) [boundary] → 1-Gamma-Linolenoyl-Cholesterol, Cholesterol-Ester (18:3, Delta 6, 9, 12) [extracellular]. Exchange of 1-Gamma-Linolenoyl-Cholesterol, Cholesterol-Ester (18:3, Delta 6, 9, 12) (reversible), no gene assigned.
- Cholesteryl Arachidonate, Cholesterol-Ester (20:4, Delta 5,8,11,14) [extracellular] → Cholesteryl Arachidonate, Cholesterol-Ester (20:4, Delta 5,8,11,14) [boundary]. Exchange of Cholesteryl Arachidonate, Cholesterol-Ester (20:4, Delta 5, 8, 11, 14), no gene assigned.
- Cholesteryl Arachidonate, Cholesterol-Ester (20:4, Delta 5,8,11,14) [boundary] → Cholesteryl Arachidonate, Cholesterol-Ester (20:4, Delta 5,8,11,14) [extracellular]. Exchange of Cholesteryl Arachidonate, Cholesterol-Ester (20:4, Delta 5, 8, 11, 14) (reversible), no gene assigned.
- 1-Timnodnoyl-Cholesterol, Cholesterol-Ester (20:5, Delta 5,8,11,14,17) [extracellular] → 1-Timnodnoyl-Cholesterol, Cholesterol-Ester (20:5, Delta 5,8,11,14,17) [boundary]. Exchange of 1-Timnodnoyl-Cholesterol, Cholesterol-Ester (20:5, Delta 5, 8, 11, 14, 17), no gene assigned.
- 1-Timnodnoyl-Cholesterol, Cholesterol-Ester (20:5, Delta 5,8,11,14,17) [boundary] → 1-Timnodnoyl-Cholesterol, Cholesterol-Ester (20:5, Delta 5,8,11,14,17) [extracellular]. Exchange of 1-Timnodnoyl-Cholesterol, Cholesterol-Ester (20:5, Delta 5, 8, 11, 14, 17) (reversible), no gene assigned.
- Cholesteryl Docosahexanoate, Cholesterol-Ester (22:6, Delta 4,7,10,13,16,19) [extracellular] → Cholesteryl Docosahexanoate, Cholesterol-Ester (22:6, Delta 4,7,10,13,16,19) [boundary]. Exchange of Cholesteryl Docosahexanoate, Cholesterol-Ester (22:6, Delta 4, 7, 10, 13, 16, 19), no gene assigned.
- Cholesteryl Docosahexanoate, Cholesterol-Ester (22:6, Delta 4,7,10,13,16,19) [boundary] → Cholesteryl Docosahexanoate, Cholesterol-Ester (22:6, Delta 4,7,10,13,16,19) [extracellular]. Exchange of Cholesteryl Docosahexanoate, Cholesterol-Ester (22:6, Delta 4, 7, 10, 13, 16, 19) (reversible), no gene assigned.
- cis-gondoic acid [extracellular] → cis-gondoic acid [boundary]. Exchange of 11-Cis-Eicosenoate, no gene assigned.
- cis-gondoic acid [boundary] → cis-gondoic acid [extracellular]. Exchange of 11-Cis-Eicosenoate (reversible), no gene assigned.
- lauric acid [extracellular] → lauric acid [boundary]. Exchange of Laurate, no gene assigned.
- lauric acid [boundary] → lauric acid [extracellular]. Exchange of Laurate (reversible), no gene assigned.
- (9E)-tetradecenoic acid [extracellular] → (9E)-tetradecenoic acid [boundary]. Exchange of Tetradecenoate (N-C14:1), no gene assigned.
- (9E)-tetradecenoic acid [boundary] → (9E)-tetradecenoic acid [extracellular]. Exchange of Tetradecenoate (N-C14:1) (reversible), no gene assigned.
- hippurate [extracellular] → hippurate [boundary]. Exchange of Hippurate (Benzoylglycinate), no gene assigned.
- hippurate [boundary] → hippurate [extracellular]. Exchange of Hippurate (Benzoylglycinate)  (reversible), no gene assigned.
- SM pool [extracellular] → SM pool [boundary]. Exchange of Sphingomyelin, no gene assigned.
- SM pool [boundary] → SM pool [extracellular]. Exchange of Sphingomyelin (reversible), no gene assigned.
- N-acetylgalactosamine [extracellular] → N-acetylgalactosamine [boundary]. Exchange of N-Acetylgalactosamine, no gene assigned.
- N-acetylgalactosamine [boundary] → N-acetylgalactosamine [extracellular]. Exchange of N-Acetylgalactosamine  (reversible), no gene assigned.
- N-acetylneuraminate [extracellular] → N-acetylneuraminate [boundary]. Exchange of N-Acetylneuraminate, no gene assigned.
- N-acetylneuraminate [boundary] → N-acetylneuraminate [extracellular]. Exchange of N-Acetylneuraminate  (reversible), no gene assigned.
- glycogenin G4G4 [extracellular] → glycogenin G4G4 [boundary]. Exchange of Phosphorylase-Limit Dextrin, no gene assigned.
- glycogenin G4G4 [boundary] → glycogenin G4G4 [extracellular]. Exchange of Phosphorylase-Limit Dextrin (reversible), no gene assigned.
- 3alpha,7alpha-dihydroxy-5beta-cholestanate [extracellular] → 3alpha,7alpha-dihydroxy-5beta-cholestanate [boundary]. Exchange of 3Alpha, 7Alpha-Dihydroxy-5Beta-Cholestanate, no gene assigned.
- 3alpha,7alpha-dihydroxy-5beta-cholestanate [boundary] → 3alpha,7alpha-dihydroxy-5beta-cholestanate [extracellular]. Exchange of 3Alpha, 7Alpha-Dihydroxy-5Beta-Cholestanate (reversible), no gene assigned.
- 3alpha,7alpha,12alpha-trihydroxy-5beta-cholestanate [extracellular] → 3alpha,7alpha,12alpha-trihydroxy-5beta-cholestanate [boundary]. Exchange of 3Alpha, 7Alpha, 12Alpha-Trihydroxy-5Beta-Cholestanoate, no gene assigned.
- 3alpha,7alpha,12alpha-trihydroxy-5beta-cholestanate [boundary] → 3alpha,7alpha,12alpha-trihydroxy-5beta-cholestanate [extracellular]. Exchange of 3Alpha, 7Alpha, 12Alpha-Trihydroxy-5Beta-Cholestanoate (reversible), no gene assigned.
- 5beta-cholestane-3alpha,7alpha,26-triol [extracellular] → 5beta-cholestane-3alpha,7alpha,26-triol [boundary]. Exchange of 5Beta-Cholestane-3Alpha, 7Alpha, 26-Triol, no gene assigned.
- 5beta-cholestane-3alpha,7alpha,26-triol [boundary] → 5beta-cholestane-3alpha,7alpha,26-triol [extracellular]. Exchange of 5Beta-Cholestane-3Alpha, 7Alpha, 26-Triol (reversible), no gene assigned.
- 7alpha-hydroxycholest-4-en-3-one [extracellular] → 7alpha-hydroxycholest-4-en-3-one [boundary]. Exchange of 7Alpha-Hydroxycholest-4-En-3-One, no gene assigned.
- 7alpha-hydroxycholest-4-en-3-one [boundary] → 7alpha-hydroxycholest-4-en-3-one [extracellular]. Exchange of 7Alpha-Hydroxycholest-4-En-3-One (reversible), no gene assigned.
- 7alpha,12alpha-dihydroxycholest-4-en-3-one [extracellular] → 7alpha,12alpha-dihydroxycholest-4-en-3-one [boundary]. Exchange of 7Alpha, 12Alpha-Dihydroxycholest-4-En-3-One, no gene assigned.
- 7alpha,12alpha-dihydroxycholest-4-en-3-one [boundary] → 7alpha,12alpha-dihydroxycholest-4-en-3-one [extracellular]. Exchange of 7Alpha, 12Alpha-Dihydroxycholest-4-En-3-One (reversible), no gene assigned.
- 7-Ketolithocholate [extracellular] → 7-Ketolithocholate [boundary]. Exchange of 7-Ketolithocholate, no gene assigned.
- 7-Ketolithocholate [boundary] → 7-Ketolithocholate [extracellular]. Exchange of 7-Ketolithocholate (reversible), no gene assigned.
- 2-oxobutyrate [extracellular] → 2-oxobutyrate [boundary]. Exchange of 2-Oxobutanoate, no gene assigned.
- 2-oxobutyrate [boundary] → 2-oxobutyrate [extracellular]. Exchange of 2-Oxobutanoate (reversible), no gene assigned.
- putrescine [extracellular] → putrescine [boundary]. Exchange of 1, 4-Butanediammonium, no gene assigned.
- putrescine [boundary] → putrescine [extracellular]. Exchange of 1, 4-Butanediammonium (reversible), no gene assigned.
- phenylpyruvate [extracellular] → phenylpyruvate [boundary]. Exchange of Phenylpyruvate, no gene assigned.
- phenylpyruvate [boundary] → phenylpyruvate [extracellular]. Exchange of Phenylpyruvate (reversible), no gene assigned.
- tyramine [extracellular] → tyramine [boundary]. Exchange of Tyramine, no gene assigned.
- tyramine [boundary] → tyramine [extracellular]. Exchange of Tyramine (reversible), no gene assigned.
- 2-hydroxyphenylacetate [extracellular] → 2-hydroxyphenylacetate [boundary]. 2-Hydroxyphenylacetate, no gene assigned.
- 2-hydroxyphenylacetate [boundary] → 2-hydroxyphenylacetate [extracellular]. 2-Hydroxyphenylacetate (reversible), no gene assigned.
- succinate semialdehyde [extracellular] → succinate semialdehyde [boundary]. Exchange of Succinic Semialdehyde, no gene assigned.
- succinate semialdehyde [boundary] → succinate semialdehyde [extracellular]. Exchange of Succinic Semialdehyde (reversible), no gene assigned.
- 4-androstene-3,17-dione [extracellular] → 4-androstene-3,17-dione [boundary]. Exchange of Androst-4-Ene-3, 17-Dione, no gene assigned.
- 4-androstene-3,17-dione [boundary] → 4-androstene-3,17-dione [extracellular]. Exchange of Androst-4-Ene-3, 17-Dione (reversible), no gene assigned.
- 16alpha-hydroxydehydroepiandrosterone [extracellular] → 16alpha-hydroxydehydroepiandrosterone [boundary]. Exchange of 16Alpha-Hydroxydehydroepiandrosterone, no gene assigned.
- 16alpha-hydroxydehydroepiandrosterone [boundary] → 16alpha-hydroxydehydroepiandrosterone [extracellular]. Exchange of 16Alpha-Hydroxydehydroepiandrosterone (reversible), no gene assigned.
- 5alpha-androstane-3,17-dione [extracellular] → 5alpha-androstane-3,17-dione [boundary]. Exchange of 5Alpha-Androstane-3, 17-Dione, no gene assigned.
- 5alpha-androstane-3,17-dione [boundary] → 5alpha-androstane-3,17-dione [extracellular]. Exchange of 5Alpha-Androstane-3, 17-Dione (reversible), no gene assigned.
- 5alpha-androstane-3alpha,17beta-diol [extracellular] → 5alpha-androstane-3alpha,17beta-diol [boundary]. Exchange of 5Alpha-Androstane-3Alpha, 17Beta-Diol, no gene assigned.
- 5alpha-androstane-3alpha,17beta-diol [boundary] → 5alpha-androstane-3alpha,17beta-diol [extracellular]. Exchange of 5Alpha-Androstane-3Alpha, 17Beta-Diol (reversible), no gene assigned.
- 2-hydroxyestradiol-17beta [extracellular] → 2-hydroxyestradiol-17beta [boundary]. Exchange of 2-Hydroxyestradiol-17Beta, no gene assigned.
- 2-hydroxyestradiol-17beta [boundary] → 2-hydroxyestradiol-17beta [extracellular]. Exchange of 2-Hydroxyestradiol-17Beta (reversible), no gene assigned.
- 2-methoxyestrone [extracellular] → 2-methoxyestrone [boundary]. Exchange of 2-Methoxyestrone, no gene assigned.
- 2-methoxyestrone [boundary] → 2-methoxyestrone [extracellular]. Exchange of 2-Methoxyestrone (reversible), no gene assigned.
- 2-methoxyestradiol-17beta [extracellular] → 2-methoxyestradiol-17beta [boundary]. Exchange of 2-Methoxyestradiol-17Beta, no gene assigned.
- 2-methoxyestradiol-17beta [boundary] → 2-methoxyestradiol-17beta [extracellular]. Exchange of 2-Methoxyestradiol-17Beta (reversible), no gene assigned.
- 21-hydroxyallopregnanolone [extracellular] → 21-hydroxyallopregnanolone [boundary]. Exchange of 21-Hydroxyallopregnanolone, no gene assigned.
- 21-hydroxyallopregnanolone [boundary] → 21-hydroxyallopregnanolone [extracellular]. Exchange of 21-Hydroxyallopregnanolone (reversible), no gene assigned.
- 11-deoxycortisol [extracellular] → 11-deoxycortisol [boundary]. Exchange of 11-Deoxycortisol, no gene assigned.
- 11-deoxycortisol [boundary] → 11-deoxycortisol [extracellular]. Exchange of 11-Deoxycortisol (reversible), no gene assigned.
- 11-deoxycorticosterone [extracellular] → 11-deoxycorticosterone [boundary]. Exchange of 11-Deoxycorticosterone, no gene assigned.
- 11-deoxycorticosterone [boundary] → 11-deoxycorticosterone [extracellular]. Exchange of 11-Deoxycorticosterone (reversible), no gene assigned.
- pregnenolone [extracellular] → pregnenolone [boundary]. Exchange of Pregnenolone, no gene assigned.
- pregnenolone [boundary] → pregnenolone [extracellular]. Exchange of Pregnenolone (reversible), no gene assigned.
- allopregnanolone [extracellular] → allopregnanolone [boundary]. Exchange of Allopregnanolone, no gene assigned.
- allopregnanolone [boundary] → allopregnanolone [extracellular]. Exchange of Allopregnanolone (reversible), no gene assigned.
- 17alpha-hydroxyprogesterone [extracellular] → 17alpha-hydroxyprogesterone [boundary]. Exchange of 17Alpha-Hydroxyprogesterone, no gene assigned.
- 17alpha-hydroxyprogesterone [boundary] → 17alpha-hydroxyprogesterone [extracellular]. Exchange of 17Alpha-Hydroxyprogesterone (reversible), no gene assigned.
- 17alpha-hydroxypregnenolone [extracellular] → 17alpha-hydroxypregnenolone [boundary]. Exchange of 17Alpha-Hydroxypregnenolone, no gene assigned.
- 17alpha-hydroxypregnenolone [boundary] → 17alpha-hydroxypregnenolone [extracellular]. Exchange of 17Alpha-Hydroxypregnenolone (reversible), no gene assigned.
- 5alpha-pregnane-3,20-dione [extracellular] → 5alpha-pregnane-3,20-dione [boundary]. Exchange of 5Alpha-Pregnane-3, 20-Dione, no gene assigned.
- 5alpha-pregnane-3,20-dione [boundary] → 5alpha-pregnane-3,20-dione [extracellular]. Exchange of 5Alpha-Pregnane-3, 20-Dione (reversible), no gene assigned.
- pregnenolone sulfate [extracellular] → pregnenolone sulfate [boundary]. Exchange of Pregnenolone Sulfate, no gene assigned.

Subsystem: Exchange/demand reactions